Organism: Saccharomyces cerevisiae
Category: Metabolite Pathway / Metabolic

## Description
The biosynthesis of cardiolipin (CL) begins in the endoplasmic reticulum. Glycerone phosphate interacts with an NADPH resulting in the release of NADP and glycerol 3-phosphate. Glycerol 3-phosphate reacts with glycerol-3-phosphate O-acyltransferase resulting in the release of 1-acyl-sn-glycerol 3-phosphate (lysophosphatidic acid or LysoPA). The resulting compound reacts with an acyl-CoA via lysophosphatidate acyltransferase, resulting in the release of a phosphatidic acid (PA or 1,2-diacyl-sn-glycerol 3-phosphate). Phosphatidic acid is transported to the mitochondrial outer membrane. Once in, it gets transported into the mitochondrial inner membrane. The phosphatidic acid reacts with cytidine triphosphate through a phosphatidate cytidyltransferase resulting in the release of a CDP-diacylglycerol (CDP-DG). The resulting compound reacts with a glycerol 3-phosphate through a CDP-diacylglycerol-glycerol-3-phosphate 3-phosphatidyltransferase resulting in the release of cytidine monophosphate and phosphatidylglycerophosphate (PGP). PGP reacts with phosphatidylglycerophosphatase GEP4 resulting in the release of phosphatidylglycerol (PG). PG reacts with a CDP-DG through a cardiolipin synthase resulting in the release of CL and cytidine monophosphate. Cardiolipin remodelling begins with the removal of an acyl chain to form 1-monolysocardiolipin (1-MLCL) via the lipase Cld1p. This is followed by the enzyme Taz1p transferring an acyl chain from a phospholipid (e.g. phosphatidylcholine) to reform cardiolipin.

## Reactions
1. Hydrogen Ion + Glycerone phosphate + NADPH => NADP + Glycerol 3-phosphate
2. (2E)-Hexadecenoyl-CoA + Glycerol 3-phosphate => Coenzyme A + 1-palmitoylglycerol 3-phosphate; catalysed by Glycerol-3-phosphate O-acyltransferase (GPT2, SCT1)
3. Palmityl-CoA + 1-palmitoylglycerol 3-phosphate => Coenzyme A + PA(14:1(11Z)/15:1(9Z)); catalysed by oleoyl-CoA: lysophosphatidate acyltransferase (LOA1, ALE1, TGL4, SLC1, TGL5)
4. Transport: PA(14:1(11Z)/15:1(9Z)) [Mitochondrial Outer Membrane] => PA(14:1(11Z)/15:1(9Z)) [Inner Membrane]; transporter: Ups1/Mdm35p heterodimer (UPS1, MDM35)
5. Transport: PA(14:1(11Z)/15:1(9Z)) [Endoplasmic Reticulum] => PA(14:1(11Z)/15:1(9Z)) [Mitochondrial Outer Membrane]; transporter: ERMES COMPLEX (MMM1, MDM12, MDM10, MDM34)
6. PA(14:1(11Z)/15:1(9Z)) + Cytidine triphosphate + Hydrogen Ion => CDP-DG(14:1(11Z)/15:1(9Z)) + Pyrophosphate; catalysed by Phosphatidate cytidylyltransferase (CDS1, TAM41); EC 2.7.7.41
7. CDP-DG(14:1(11Z)/15:1(9Z)) + Glycerol 3-phosphate => Cytidine monophosphate + PGP(16:0/16:0) + Hydrogen Ion; catalysed by CDP-diacylglycerol--glycerol-3-phosphate 3-phosphatidyltransferase (PGS1); EC 2.7.8.5
8. Water + PGP(16:0/16:0) => PG(16:0/16:0) + Phosphate; catalysed by Phosphatidylglycerophosphatase GEP4, mitochondrial (GEP4); EC 3.1.3.27
9. CDP-DG(16:0/25:1(9Z)) + PG(16:0/16:0) => Cytidine monophosphate + Hydrogen Ion + CL(14:1(11Z)/15:1(9Z)/16:0/25:1(9Z)); catalysed by Cardiolipin synthase (CMP-forming) (CRD1); EC 2.7.8.41
10. CL(14:1(11Z)/15:1(9Z)/16:0/25:1(9Z)) => CL(14:1(11Z)/15:1(9Z)/16:0/25:1(9Z)) (the change is not specified)
11. CL(14:1(11Z)/15:1(9Z)/16:0/25:1(9Z)) => 1-MLCL(0:0/16:0/16:0/16:0); catalysed by lipase Cldp1 (CENPK1137D_3078)
12. 1-MLCL(0:0/16:0/16:0/16:0) => 2-MLCL(16:0/16:0/16:0/0:0)
13. 2-MLCL(16:0/16:0/16:0/0:0) => 2-MLCL(16:0/16:0/16:0/0:0) (the change is not specified)
14. 2-MLCL(16:0/16:0/16:0/0:0) => CL(14:1(11Z)/15:1(9Z)/16:0/25:1(9Z)); catalysed by transacylase Taz1p (CENPK1137D_1833)

## Proteins
Glycerol-3-phosphate O-acyltransferase 2 (GPT2, P36148); Glycerol-3-phosphate O-acyltransferase 1 (SCT1, P32784); acyl-CoA:lyso-phospholipid acyltransferase (ALE1, Q08548); Probable 1-acyl-sn-glycerol-3-phosphate acyltransferase (SLC1, P33333); Lipase 4 (TGL4, P36165); Lysophosphatidic acid:oleoyl-CoA acyltransferase 1 (LOA1, Q06508); Lipase 5 (TGL5, Q12043); CDP-diacylglycerol--glycerol-3-phosphate 3-phosphatidyltransferase (PGS1, P25578); Phosphatidate cytidylyltransferase, mitochondrial (TAM41, P53230); Phosphatidylglycerophosphatase GEP4, mitochondrial (GEP4, P38812); Protein UPS1, mitochondrial (UPS1, Q05776); Mitochondrial distribution and morphology protein 34 (MDM34, P53083); Phosphatidate cytidylyltransferase (CDS1, P38221); Mitochondrial distribution and morphology protein 35 (MDM35, O60200); Maintenance of mitochondrial morphology protein 1 (MMM1, P41800); Mitochondrial distribution and morphology protein 10 (MDM10, P18409); Mitochondrial distribution and morphology protein 12 (MDM12, Q92328); Cardiolipin synthase (CMP-forming) (CRD1, Q07560); lipase Cldp1 (CENPK1137D_3078, N1P9W4); transacylase Taz1p (CENPK1137D_1833, N1NWI7)

## Metabolites
(2E)-Hexadecenoyl-CoA; 1-MLCL(0:0/16:0/16:0/16:0); 1-palmitoylglycerol 3-phosphate; 2-MLCL(16:0/16:0/16:0/0:0); CDP-DG(14:1(11Z)/15:1(9Z)); CDP-DG(16:0/25:1(9Z)); CL(14:1(11Z)/15:1(9Z)/16:0/25:1(9Z)); Coenzyme A; Cytidine monophosphate; Cytidine triphosphate; Glycerol 3-phosphate; Glycerone phosphate; Hydrogen Ion; NADP; NADPH; PA(14:1(11Z)/15:1(9Z)); PG(16:0/16:0); PGP(16:0/16:0); Palmityl-CoA; Phosphate; Pyrophosphate; Water

## References
PMID 8196651, PMID 7961476, PMID 15210723, PMID 7476212, PMID 8789261, PMID 9169874, PMID 11544256, PMID 8196765, PMID 24374639, PMID 7608137, PMID 1332308, PMID 8972579, PMID 8203164

Pathway: Cardiolipin Biosynthesis CL(14:1(11Z)/15:1(9Z)/16:0/25:1(9Z)) (SMP0009068, PW009926)